enterobacterial common antigen biosynthesis in an organism or community that the file does not name
Subsystem of HS (PaulineGHG/aucomana), a genome-scale metabolic model of an organism or community that the file does not name. It holds 3 reactions and 4 genes.

1. undecaprenyl-phosphate alpha-N-acetylglucosaminyl 1-phosphatetransferase
   UDP-N-acetyl-α-D-glucosamine + di-trans,octa-cis-undecaprenyl phosphate => α-D-GlcNAc-PP-Und + UMP  (cytosol)
   Genes: EcHS_A4001

2. ManNAcA transferase
   UDP-N-acetyl-α-D-mannosaminuronate + α-D-GlcNAc-PP-Und => β-D-ManNAcA-(1→4)-α-D-GlcNAc-PP-Und + UDP + H+  (cytosol)
   Genes: EcHS_A4012

3. TDP-Fuc4NAc:lipid II Fuc4Nac transferase
   dTDP-4-acetamido-α-D-fucose + β-D-ManNAcA-(1→4)-α-D-GlcNAc-PP-Und => H+ + α-D-Fuc4NAc-(1→4)-β-D-ManNAcA-(1→4)-GlcNAc-PP-Und + dTDP  (cytosol)
   Genes: (EcHS_A4010) or (EcHS_A4011)

Genes: EcHS_A4010, EcHS_A4011, EcHS_A4001, EcHS_A4012